Gluconobacter oxydans 621H (ModelSEED/ProjectNotebooks): Glycerolipid metabolism
Organism: Gluconobacter oxydans 621H
3 reactions and 3 genes.
The model file names no subsystems; reactions are grouped by the subsystem or pathway that their identifiers have in BiGG, VMH, KEGG or MetaCyc, so a group may be only a fragment of its pathway.

reaction | equation | compartment | EC | gene rule | PMID
rxn00744: ATP:glycerone phosphotransferase | ATP + Glycerone ⇌ ADP + Glycerone-phosphate | cytosol | 2.7.1.29 | peg_2158 | -
rxn01286: D-Glyceraldehyde:NAD+ oxidoreductase | NAD + D-Glyceraldehyde + H2O ⇌ Glycerate + NADH + 2 H+ | cytosol | 1.2.1.3 | peg_2309 | -
rxn00615: ATP:glycerol 3-phosphotransferase | Glycerol + ATP ⇌ ADP + Glycerol-3-phosphate | cytosol | 2.7.1.30 | peg_2027 | -

Genes: peg_2158, peg_2309, peg_2027